AGORA2 Streptococcus agalactiae GB00884: Tryptophan metabolism
Organism: Streptococcus agalactiae GB00884
6 reactions and 6 genes.

1. 5-Hydroxy-L-Tryptophan Decarboxy-Lyase (5HLTDL), EC 4.1.1.28
   5-hydroxy-L-tryptophan + H+ => CO2 + Serotonin  (cytosol)
   Genes: SAG0344_RS113940 or WP_000019267.1

2. 5-Hydroxykynurenamine Decarboxy-Lyase (5HXKYNDCL), EC 4.1.1.28
   5-hydroxykynurenine + H+ => 5-Hydroxykynurenamine + CO2  (cytosol)
   Genes: SAG0344_RS113940 or WP_000019267.1

3. Acetyl Coenzyme A C-Acetyltransferase (ACACT1r), EC 2.3.1.9
   2 Acetyl-CoA <=> Acetoacetyl-CoA + CoA  (cytosol)
   Genes: SAG0344_RS112145 or (WP_000796107.1 or SAG0344_RS112145)

4. 5-(2-Formylethyl)-4,6-dihydroxypicolinate: NADP+ Oxidoreductase (FEDHPNTOR)
   5-(beta-Formylethyl)-4,6-dihydroxypicolinate + H2O + NADP+ <=> 5-(beta-Carboxyethyl)-4,6-dihydroxypicolinate + 2 H+ + NADPH  (cytosol)
   Genes: WP_000542446.1 or SAG0344_RS115395

5. 5-(2-Formylethyl)-4,6-dihydroxypicolinate: NAD+ Oxidoreductase (FEDHPOR)
   5-(beta-Formylethyl)-4,6-dihydroxypicolinate + H2O + NAD+ <=> 5-(beta-Carboxyethyl)-4,6-dihydroxypicolinate + 2 H+ + NADH  (cytosol)
   Genes: WP_000542446.1 or SAG0344_RS115395

6. L-Tryptophan Decarboxy-Lyase (LTDCL), EC 4.1.1.28
   H+ + L-tryptophan => CO2 + Tryptamine  (cytosol)
   Genes: SAG0344_RS113940 or WP_000019267.1

Genes: SAG0344_RS113940, WP_000019267.1, SAG0344_RS112145, WP_000796107.1, WP_000542446.1, SAG0344_RS115395